One subsystem of AGORA2 Bacillus toyonensis HuB4 10, a genome-scale metabolic model of Bacillus toyonensis HuB4 10, version 2.01: 23 reactions and 23 genes.

1. aconitase (half-reaction A, Citrate hydro-lyase), EC 4.2.1.3
   Citrate <-> cis-Aconitate + Water  (cytosol)
   Genes: Bacillus_toyonensis_HuB4_10__.RAST.CDS.2835 and Bacillus_toyonensis_HuB4_10__.RAST.CDS.2835
   MetaNetX MNXR443

2. aconitase (half-reaction B, Isocitrate hydro-lyase), EC 4.2.1.3
   cis-Aconitate + Water <-> Isocitrate  (cytosol)
   Genes: Bacillus_toyonensis_HuB4_10__.RAST.CDS.2835 and Bacillus_toyonensis_HuB4_10__.RAST.CDS.2835
   MetaNetX MNXR30609

3. Isocitrate Dehydrogenase (NADP), EC 1.1.1.42
   Isocitrate + Nicotinamide adenine dinucleotide phosphate -> 2-Oxoglutarate + Carbon dioxide + Nicotinamide adenine dinucleotide phosphate - reduced  (cytosol)
   Genes: 1053210.3.3819_7.peg

4. 2-oxoglutarate synthase (rev), EC 1.2.7.3
   Carbon dioxide + Reduced ferredoxin + Succinyl-CoA <-> 2-Oxoglutarate + Coenzyme A + Oxidized ferredoxin + proton  (cytosol)
   Genes: 1053210.3.2989_15.peg or 1053210.3.2990_14.peg
   MetaNetX MNXR84838

5. 2-oxoglutarate dehydrogenase, EC 1.2.4.2
   2-Oxoglutarate + proton + Thiamine diphosphate -> 3-Carboxy-1-hydroxypropyl-ThPP + Carbon dioxide  (cytosol)
   Genes: 1053210.3.505_12.peg or 1053210.3.506_11.peg
   MetaNetX MNXR70375

6. 3-Carboxy-1-hydroxypropyl-ThPP:lipoamide, EC 1.2.4.2
   3-Carboxy-1-hydroxypropyl-ThPP + lipoamide <-> S-Succinyldihydrolipoamide + Thiamine diphosphate  (cytosol)
   Genes: 1053210.3.505_12.peg or 1053210.3.506_11.peg
   MetaNetX MNXR79613

7. Isocitrate lyase, EC 4.1.3.1
   Isocitrate -> glyoxylate + Succinate  (cytosol)
   Genes: 1053210.3.369_41.peg
   MetaNetX MNXR31733

8. succinate dehydrogenase
   Flavin adenine dinucleotide oxidized + Succinate -> Flavin adenine dinucleotide reduced + Fumarate  (cytosol)
   Genes: Bacillus_toyonensis_HuB4_10__.RAST.CDS.3790 and Bacillus_toyonensis_HuB4_10__.RAST.CDS.3788 and Bacillus_toyonensis_HuB4_10__.RAST.CDS.3789

9. fumarate reductase, EC 1.3.99.1
   Fumarate + Ubiquinol-8 -> Ubiquinone-8 + Succinate  (cytosol)

10. succinate dehydrogenase (irreversible), EC 1.3.5.2
   Ubiquinone-8 + Succinate -> Fumarate + Ubiquinol-8  (cytosol)
   Genes: 1053210.3.3739_28.peg or 1053210.3.3740_27.peg or 1053210.3.3741_32.peg
   MetaNetX MNXR69008

11. Fumarase, EC 4.2.1.2
   Fumarate + Water <-> L-malate  (cytosol)
   Genes: 1053210.3.4978_34.peg or 1053210.3.966_36.peg
   Rhea 12463; KEGG R01082; MetaNetX MNXR99705

12. (S)-Malate:FAD oxidoreductase, irreversible
   Flavin adenine dinucleotide oxidized + L-malate -> Flavin adenine dinucleotide reduced + Oxaloacetate  (cytosol)
   Genes: Bacillus_toyonensis_HuB4_10__.RAST.CDS.2225

13. Malate Dehydrogenase, EC 1.1.1.299, 1.1.1.37
   L-malate + Nicotinamide adenine dinucleotide <-> proton + Nicotinamide adenine dinucleotide - reduced + Oxaloacetate  (cytosol)
   Genes: 1053210.3.3818_38.peg
   Rhea 21435; KEGG R00342; MetaNetX MNXR101439

14. Oxaloacetate synthase, reversible, EC 2.3.3.1, 2.3.3.3, 4.1.3.7
   Citrate + Coenzyme A + proton <-> Acetyl-CoA + Water + Oxaloacetate  (cytosol)
   Genes: 1053210.3.3820.peg
   MetaNetX MNXR1298

15. phosphoenolpyruvate carboxykinase, EC 4.1.1.49
   ATP + Oxaloacetate -> ADP + Carbon dioxide + Phosphoenolpyruvate  (cytosol)
   Genes: Bacillus_toyonensis_HuB4_10__.RAST.CDS.4053

16. Malate dehydrogenase (ubiquinone 8 as acceptor), EC 1.1.5.4
   L-malate + Ubiquinone-8 -> Oxaloacetate + Ubiquinol-8  (cytosol)
   Genes: 1053210.3.2194_40.peg
   MetaNetX MNXR69427

17. Malate dehydrogenase (menaquinone 8 as acceptor), EC 1.1.5.4
   L-malate + Menaquinone 8 -> Menaquinol 8 + Oxaloacetate  (cytosol)
   Genes: 1053210.3.2194_40.peg
   MetaNetX MNXR26688

18. malic enzyme (NAD), EC 1.1.1.38
   L-malate + Nicotinamide adenine dinucleotide -> Carbon dioxide + Nicotinamide adenine dinucleotide - reduced + Pyruvate  (cytosol)
   Genes: Bacillus_toyonensis_HuB4_10__.RAST.CDS.999
   MetaNetX MNXR3470

19. succinate dehydrogenase (irreversible) (menaquinone8)
   Menaquinone 8 + Succinate -> Fumarate + Menaquinol 8  (cytosol)
   Genes: 1053210.3.3739_28.peg or 1053210.3.3740_27.peg or 1053210.3.3741_32.peg

20. succinyl-CoA synthetase (ADP-forming), EC 6.2.1.5
   ATP + Coenzyme A + Succinate <-> ADP + hydrogenphosphate + Succinyl-CoA  (cytosol)
   Genes: 1053210.3.3051_20.peg or 1053210.3.3052_21.peg
   MetaNetX MNXR4958

21. succinyl-CoA:enzyme N6-(dihydrolipoyl)lysine S-succinyltransferase, irreversible
   dihydrolipoamide + Succinyl-CoA -> S-Succinyldihydrolipoamide + Coenzyme A  (cytosol)
   Genes: 1053210.3.505_12.peg or 1053210.3.506_11.peg

22. Citrate Lyase, EC 4.1.3.6
   Citrate -> Acetate + Oxaloacetate  (cytosol)
   Rhea 10763; KEGG R00362; MetaNetX MNXR96731

23. succinate dehyrdogenase, EC 1.3.99.1
   Flavin adenine dinucleotide reduced + Ubiquinone-8 <-> Flavin adenine dinucleotide oxidized + Ubiquinol-8  (cytosol)
   Genes: (Bacillus_toyonensis_HuB4_10__.RAST.CDS.3788 and Bacillus_toyonensis_HuB4_10__.RAST.CDS.3789) or Bacillus_toyonensis_HuB4_10__.RAST.CDS.3790
   MetaNetX MNXR84240

Subsystem: Citric acid cycle